# Sulfur cycle - Methanonatronarchaeum sp. AMET-Sl
KEGG pathway meae01320
Organism: Methanonatronarchaeum sp. AMET-Sl (Prokaryotes > Archaea > Methanobacteriota > Methanonatronarchaeum)
Projected from a reference pathway through KEGG orthologs, so not all of it need apply to this organism.
Class: Pathway map

[Reactions]
- 3'-Phosphoadenylyl sulfate => Sulfite. Thioredoxin + 3'-Phosphoadenylyl sulfate <=> Thioredoxin disulfide + Sulfite + Adenosine 3',5'-bisphosphate (R02021, EC 1.8.4.8). Catalysed by phosphoadenosine phosphosulfate reductase: QEN48_03475.
- Hydrogen sulfide => L-Cysteine. O-Acetyl-L-serine + Hydrogen sulfide <=> L-Cysteine + Acetate (R00897, EC 2.5.1.47). Catalysed by cysteine synthase: cysK (QEN48_04040).

[Modules complete in this genome]
- Cysteine biosynthesis, serine => cysteine (M00021)
